# Cardiolipin Biosynthesis CL(18:0/18:4(6Z,9Z,12Z,15Z)/18:4(6Z,9Z,12Z,15Z)/20:5(5Z,8Z,11Z,14Z,17Z)) (SMP0650794)

Organism: Rattus norvegicus
Category: Metabolite Pathway / Metabolic

## Summary
Cardiolipin (CL) is an important component of the inner mitochondrial membrane where it constitutes about 20% of the total lipid composition. It is essential for the optimal function of numerous enzymes that are involved in mitochondrial energy metabolism (Wikipedia). Cardiolipin biosynthesis occurs mainly in the mitochondria, but there also exists an alternative synthesis route for CDP-diacylglycerol that takes place in the endoplasmic reticulum. This second route may supplement this pathway. All membrane-localized enzymes are coloured dark green in the image. First, dihydroxyacetone phosphate (or glycerone phosphate) from glycolysis is used by the cytosolic enzyme glycerol-3-phosphate dehydrogenase [NAD(+)] to synthesize sn-glycerol 3-phosphate. Second, the mitochondrial outer membrane enzyme glycerol-3-phosphate acyltransferase esterifies an acyl-group to the sn-1 position of sn-glycerol 3-phosphate to form 1-acyl-sn-glycerol 3-phosphate (lysophosphatidic acid or LPA). Third, the enzyme 1-acyl-sn-glycerol-3-phosphate acyltransferase converts LPA into phosphatidic acid (PA or 1,2-diacyl-sn-glycerol 3-phosphate) by esterifying an acyl-group to the sn-2 position of the glycerol backbone. PA is then transferred to the inner mitochondrial membrane to continue cardiolipin synthesis. Fourth, magnesium-dependent phosphatidate cytidylyltransferase catalyzes the conversion of PA into CDP-diacylglycerol. Fifth, CDP-diacylglycerol--glycerol-3-phosphate 3-phosphatidyltransferase synthesizes phosphatidylglycerophosphate (PGP). Sixth, phosphatidylglycerophosphatase and protein-tyrosine phosphatase dephosphorylates PGP to form phosphatidylglycerol (PG). Last, cardiolipin synthase catalyzes the synthesis of cardiolipin by transferring a phosphatidyl group from a second CDP-diacylglycerol to PG. It requires a divalent metal cation cofactor.

## References
PMID 15057822, PMID 22673903, PMID 15489334, PMID 15632090